Reactions with no subsystem in Escherichia albertii (part 2 of 4)
Subsystem of Escherichia_albertii_Metacyc (JunGeng/Microbiota-D3), a genome-scale metabolic model of Escherichia albertii. It holds 786 reactions and 878 genes.

174. transport and phosphorylation of D-glucopyranose;transport and phosphorylation of D-glucose;D-glucopyranose PTS permease (TRANS-RXN-157), EC 2.7.1.199
   D-Glucose + Hpr-pi-phospho-L-histidines → D-glucose-6-phosphate + -His-  (system)
   Genes: WP_000150531.1 or agaW [WP_000406226.1] or PS053_RS16100 [WP_000406328.1] or manY [WP_000406456.1] or PS053_RS16095 [WP_000437898.1] or ptsG [WP_000475697.1] or crr [WP_000522254.1] or PS053_RS16105 [WP_000705126.1] or manZ [WP_001331209.1]

175. maltohexaose glucosidase (RXN-14282), EC 3.2.1.20
   maltohexaose + H2O → D-Glucose + maltopentaose  (system)
   Genes: WP_125295981.1

176. maltoheptaose glucosidase (RXN-14283), EC 3.2.1.20
   maltoheptaose + H2O → D-Glucose + maltohexaose  (system)
   Genes: WP_125295981.1

177. undecaprenyl-pyrophosphate pyrophosphatase (RXN0-5383), EC 2.7.4.29
   core oligosaccharide-lipid A (E. coli K-12 core type) + di-trans,octa-cis-undecaprenyl diphosphate → di-trans,octa-cis-undecaprenyl phosphate + lipid A-core 1-diphosphate  (system)
   Genes: PS053_RS06295 [WP_059238882.1]
   Evidence: PMID 18047581

178. FMN dependent NADH-azoreductase (RXN0-5375), EC 1.7.1.17
   methyl red + 2 NADH + 2 H+ → anthranilate + N,N-dimethyl-1,4-phenylenediamine + 2 NAD+  (system)
   Genes: WP_000048919.1

179. L-2-hydroxyglutarate oxidase (RXN0-5364)
   (S)-2-hydroxyglutarate + oxygen → 2-oxoglutarate + hydrogen peroxide  (system)
   Genes: WP_000272005.1

180. 1-ethyladenine demethylase (RXN0-986), EC 1.14.11.33
   2-oxoglutarate + oxygen + an N1-ethyladenine in DNA → acetaldehyde + CO2 + DNA with A-GO mismatch + succinate  (system)
   Genes: WP_113623247.1

181. DNA adenine methyltransferase (2.1.1.72-RXN), EC 2.1.1.72
   DNA with A-GO mismatch + S-Adenosyl-L-methionine → S-adenosyl-L-homocysteine + DNA containing N6-methyladenine + H+  (system)
   Genes: dam [WP_000742129.1] or yhdJ [WP_001258880.1] or WP_113622828.1

182. 1-methyl-dATP demethylase (RXN0-7280), EC 1.14.11.33
   2-oxoglutarate + 1-methyl-dATP + oxygen → CO2 + dATP + formaldehyde + succinate  (system)
   Genes: WP_113623247.1

183. pyrophosphohydrolase (RXN0-384), EC 3.6.1.9
   dATP + H2O → dAMP + diphosphate + H+  (system)
   Genes: nudB [WP_010338146.1]

184. dAMP phosphohydrolase;dAMP phosphatase (RXN-14161), EC 3.1.3.89
   dAMP + H2O → 2'-deoxyadenosine + phosphate  (system)
   Genes: yfbR [WP_000813871.1] or WP_044708643.1
   Evidence: PMID 15489502

185. 1,N6-ethenoadenine repair (RXN0-7275)
   1,N6-ethenoadenine in DNA + 2-oxoglutarate + oxygen + H2O → CO2 + glyoxal + DNA with A-GO mismatch + succinate  (system)
   Genes: WP_113623247.1

186. glyoxalase III (RXN0-7173)
   glyoxal + H2O → glycolate + H+  (system)
   Genes: WP_044708554.1 or WP_044709817.1

187. aromatic-amino-acid transaminase (2.6.1.57-RXN), EC 2.6.1.57
   2-oxoglutarate + Aromatic-Amino-Acids ⇌ Aromatic-Oxoacids + L-glutamate  (system)
   Genes: WP_044709161.1

188. ribosomal protein S6 modification (RXN0-6726)
   ATP + L-glutamate + a [protein] C-terminal L-glutamate → ADP + CPD0-2471 + H+ + phosphate  (system)
   Genes: WP_000684342.1

189. glutamyl-Q tRNA(Asp) synthetase (RXN0-5422)
   ATP + L-glutamate + a queuosine34 in tRNA → AMP + diphosphate + 2 H+ + a tRNA containing glutamylated queuosine  (system)
   Genes: WP_000937392.1

190. 1-methyl-dAMP demethylase (RXN-18739), EC 1.14.11.33
   2-oxoglutarate + 1-methyl-dAMP + oxygen → CO2 + dAMP + formaldehyde + succinate  (system)
   Genes: WP_113623247.1

191. N3-methylcytosine demethylase (RXN-18738), EC 1.14.11.33
   2-oxoglutarate + oxygen + an N3-methylcytosine in DNA → CO2 + Cytidine-In-Single-Stranded-DNAs + formaldehyde + H+ + succinate  (system)
   Genes: WP_113623247.1

192. DNA-cytosine methyltransferase;DNA (cytosine-5) methyltransferase (DNA-CYTOSINE-5--METHYLTRANSFERASE-RXN), EC 2.1.1.37
   Cytidine-In-Single-Stranded-DNAs + S-Adenosyl-L-methionine → 5-Methylcytosine-DNA + S-adenosyl-L-homocysteine + H+  (system)
   Genes: WP_113622681.1

193. N1-methyladenine demethylase (RXN-18737), EC 1.14.11.33
   2-oxoglutarate + oxygen + an N1-methyladenine in DNA → CO2 + DNA with A-GO mismatch + formaldehyde + succinate  (system)
   Genes: WP_113623247.1

194. 2-oxoglutarate reductase ((S)-2-hydroxyglutarate-forming) (RXN-16701), EC 1.1.1.399
   (S)-2-hydroxyglutarate + NAD+ ⇌ 2-oxoglutarate + NADH + H+  (system)
   Genes: serA [WP_001151605.1]

195. beta-galactosidase (RXN0-5363)
   alpha-lactose ⇌ allolactose  (system)
   Genes: WP_113622902.1 or WP_113623106.1

196. diguanylate cyclase (RXN0-5359), EC 2.7.7.65
   2 GTP → cyclic di-3',5'-guanylate + 2 diphosphate  (system)
   Genes: PS053_RS02915 [WP_000592790.1] or PS053_RS03985 [WP_010337366.1] or PS053_RS02240 [WP_044712356.1] or WP_059253905.1 or WP_072243782.1 or WP_113622683.1 or WP_113622746.1 or WP_113622898.1

197. c-di-GMP phosphodiesterase;cyclic di-GMP phosphodiesterase (RXN0-4181), EC 3.1.4.52
   cyclic di-3',5'-guanylate + H2O → 5'-phosphoguanylyl(3'rarr5')guanosine + H+  (system)
   Genes: PS053_RS16365 [WP_000019704.1] or WP_000470618.1 or PS053_RS19640 [WP_000536082.1] or pdeH [WP_000621115.1] or WP_025238623.1 or WP_054411428.1 or WP_113622701.1 or WP_113622767.1 or WP_113622831.1 or WP_113623056.1 or WP_113623198.1 or WP_125295972.1

198. N-acetylneuraminate mutarotase (RXN0-5329), EC 5.1.3.24
   N-acetyl-alpha-neuraminate ⇌ N-acetyl-beta-neuraminate  (system)
   Genes: WP_059254216.1

199. N-acetyl-beta-neuraminate lyase (RXN-15313), EC 4.1.3.3
   N-acetyl-beta-neuraminate → N-acetyl-beta-D-mannosamine + pyruvate  (system)
   Genes: nanA [WP_000224714.1]

200. arbutin 6-phosphate glucohydrolase;arbutin-6-phosphate glucohydrolase (RXN0-5295), EC 3.2.1.86
   arbutin-6-phosphate + H2O → beta-D-glucose 6-phosphate + hydroquinone  (system)
   Genes: WP_044711944.1 or WP_113623144.1

201. hydroquinone:hydrogen peroxide oxidoreductase (RXN-19775)
   hydrogen peroxide + hydroquinone ⇌ 1,4-benzoquinone + 2 H2O  (system)
   Genes: WP_085456690.1

202. dCMP phosphatase;dCMP phosphohydrolase (RXN0-5292), EC 3.1.3.89
   dCMP + H2O → 2'-deoxycytidine + phosphate  (system)
   Genes: yfbR [WP_000813871.1] or WP_044708643.1

203. allothreonine acetaldehyde-lyase (glycine-forming) (RXN0-5234)
   ALLO-THR → acetaldehyde + glycine  (system)
   Genes: glyA [WP_000919159.1]

204. lipid kinase (RXN0-5223)
   ATP + L-1-PHOSPHATIDYL-GLYCEROL → ADP + 1-(3-sn-phosphatidyl)-sn-glycerol 3-phosphate + H+  (system)
   Genes: WP_044712634.1

205. Ap3A synthetase (RXN0-5209)
   ADP + ATP + H+ → bis(5'-adenosyl) triphosphate + diphosphate  (system)
   Genes: lysS [WP_000003797.1]

206. dinucleoside polyphosphate hydrolase (BIS5-ADENOSYL-TRIPHOSPHATASE-RXN), EC 3.6.1.29
   bis(5'-adenosyl) triphosphate + H2O → ADP + AMP + 2 H+  (system)
   Genes: WP_044714089.1

207. Ap4A synthetase (RXN0-5208)
   2 ATP + H+ → bis(5'-adenosyl) tetraphosphate + diphosphate  (system)
   Genes: lysS [WP_000003797.1] or WP_059256979.1

208. diadenosine tetraphosphatase (3.6.1.41-RXN), EC 3.6.1.41
   bis(5'-adenosyl) tetraphosphate + H2O → 2 ADP + 2 H+  (system)
   Genes: apaH [WP_025237675.1]

209. alanyl aminopeptidase (RXN0-5195)
   General-Protein-Substrates + H2O → 2 H+ + 2 C-terminal proteinogenic amino-acid residue  (system)
   Genes: WP_000193793.1

210. lysine 2,3-aminomutase (RXN0-5192)
   L-lysine ⇌ (R)-beta-lysine  (system)
   Genes: epmB [WP_000940495.1]

211. EF-P-lysine lysyltransferase (RXN0-6999)
   ATP + (R)-beta-lysine + 3-methylcrotonoyl-CoA-carboxylase-lysine → AMP + EF-P-lysyl-lysine + diphosphate + H+  (system)
   Genes: epmA [WP_000004778.1]

212. murein hydrolase (RXN0-5190)
   Peptidoglycan-dimer → GlcNAc-1-6-anhydro-MurNAc-pentapeptide + NAcMur-Peptide-NAcGlc-Undecaprenols  (system)
   Genes: mltB [WP_000476838.1] or mltD [WP_000644672.1] or emtA [WP_002462038.1] or WP_044708172.1 or WP_044710698.1 or WP_059214486.1 or WP_059215578.1

213. 3 methyl-adenine DNA glycosylase (RXN0-5189), EC 3.2.2.20
   DNA-3-methyladenines + H2O → 3-methyladenine + DNA with removed adenine mismatch leaving an AP site  (system)
   Genes: WP_025238113.1

214. FMN phosphatase (RXN0-5187), EC 3.1.3.102
   FMN + H2O → phosphate + riboflavin  (system)
   Genes: WP_001213595.1 or WP_044708643.1 or WP_113622830.1

215. riboflavin reductase (NADPH-DEHYDROGENASE-FLAVIN-RXN), EC 1.5.1.30
   NADPH + 2 H+ + riboflavin → reduced riboflavin + NADP+  (system)
   Genes: fre [WP_002460532.1] or WP_113623171.1

216. fructose-1-phosphatase (RXN0-5186)
   beta-D-fructofuranose 1-phosphate + H2O → beta-D-fructofuranose + phosphate  (system)
   Genes: WP_000273324.1

217. 6-phosphogluconate phosphatase;gluconate 6-phosphate phosphatase;6-phospho D-gluconate phosphatase (RXN0-5185)
   D-gluconate 6-phosphate + H2O → D-gluconate + phosphate  (system)
   Genes: yieH [WP_000078036.1] or WP_044708643.1

218. GDP-mannose hydrolase (RXN0-5108)
   GDP-alpha-D-mannose + H2O → GMP + alpha-D-mannose 1-phosphate + 2 H+  (system)
   Genes: nudK [WP_010343559.1]

219. mannose 1-phosphate phosphatase (RXN-17725)
   alpha-D-mannose 1-phosphate + H2O → MANNOSE + phosphate  (system)
   Genes: WP_044708643.1

220. dTTP pyrophosphatase;dTTP pyrophosphohydrolase (RXN0-5107), EC 3.6.1.9
   dTTP + H2O → diphosphate + H+ + dTMP  (system)
   Genes: nudI [WP_010330642.1] or WP_044707984.1

221. N-ethylmaleimide reductase (RXN0-5101)
   N-ethylmaleimide + NADPH + H+ → N-ethylsuccinimide + NADP+  (system)
   Genes: WP_000093617.1

222. XTPase (RXN0-5074)
   H2O + XTP → H+ + phosphate + XDP  (system)
   Genes: WP_000554403.1

223. ITPase (RXN0-5073)
   ITP + H2O → IDP + H+ + phosphate  (system)
   Genes: WP_000554403.1

224. ADP-heptose:Kdo2-lipid IVA-heptosyltransferase (RXN0-5057)
   ADP-L-glycero-beta-D-manno-heptose + alpha-Kdo-(2->4)-alpha-Kdo-(2->6)-lipid IVA → ADP + heptosyl-Kdo2-lipid IVA + H+  (system)
   Genes: WP_001264632.1

225. aminopeptidase (RXN0-5052)
   Aminopeptidase-Substrates + H2O → Amino-Acids-20 + 2 H+ + C-terminal proteinogenic amino-acid residue  (system)
   Genes: mtfA [WP_024164886.1] or WP_113623214.1

226. examinopeptidase (RXN0-5051)
   Exoaminopeptidase-Substrates + H2O → Amino-Acids-20 + 2 H+ + C-terminal proteinogenic amino-acid residue  (system)
   Genes: WP_113623215.1

227. NADH pyrophosphatase (RXN0-4401), EC 3.6.1.22
   NADH + H2O → AMP + reduced beta-nicotinamide D-ribonucleotide + 2 H+  (system)
   Genes: nudC [WP_000373948.1]

228. purine nucleoside phosphoramidase (RXN0-4121)
   GMP-N-epsilon-(N-alpha-acetyl lysine methyl ester) 5'-phosphoramidate + H2O → N-alpha-acetyl lysine methyl ester + GMP  (system)
   Genes: hinT [WP_002461978.1]

229. 2'-deoxyribonucleoside 5'-monophosphate phosphatase;5'-deoxynucleotidase;5'-deoxyribonucleotidase (RXN0-3741), EC 3.1.3.89
   Deoxy-Ribonucleoside-Monophosphates + H2O → Deoxy-Ribonucleosides + phosphate  (system)
   Genes: WP_000008180.1 or yfbR [WP_000813871.1] or aphA [WP_001226934.1] or WP_044714089.1 or WP_113622921.1

230. protein-(glutamine-N5) methyltransferase (RXN-14992), EC 2.1.1.297
   -Gln- + S-Adenosyl-L-methionine → S-adenosyl-L-homocysteine + H+ + N(5)-methyl-L-glutamine residue  (system)
   Genes: WP_000456444.1

231. HMP-PP hydrolase (RXN0-3543)
   4-amino-2-methyl-5-(diphosphooxymethyl)pyrimidine + H2O → 4-amino-2-methyl-5-(phosphooxymethyl)pyrimidine + H+ + phosphate  (system)
   Genes: cof [WP_000113023.1] or nudJ [WP_000476091.1]

232. thiamin pyrophosphate hydrolase;thiamine diphosphate phosphatase (RXN0-3542)
   thiamine diphosphate + H2O ⇌ H+ + phosphate + thiamine phosphate  (system)
   Genes: nudJ [WP_000476091.1]

233. peptidoglycan DD-endopeptidase MepM;murein DD-endopeptidase;peptidoglycan DD-endopeptidase MepH;meso-diaminopimelic acid-D-alanyl endopeptidase (RXN0-3461)
   CPD0-1181 + H2O → CPD0-1182 + CPD0-1183  (system)
   Genes: mepH [WP_000101161.1] or mepS [WP_000241009.1] or mepM [WP_001184056.1] or PS053_RS03580 [WP_001209772.1] or pbpG [WP_010342723.1] or WP_059238215.1 or WP_059254405.1 or WP_113622901.1 or WP_113623237.1

234. L,D-transpeptidase (RXN0-5402)
   CPD0-1182 + CPD0-1183 → CPD0-1185 + D-alanine + H+  (system)
   Genes: WP_000817069.1 or WP_059239034.1

235. peptidoglycan LD-endopeptidase (RXN0-5407)
   CPD0-1185 + H+ + H2O → CPD0-1183 + CPD0-1184  (system)
   Genes: WP_113623237.1

236. alkaline phosphatase aminopeptidase (RXN0-3261)
   N-terminal L-arginyl-L-alpha-amino acid residue + H2O → L-arginine + N-Terminal amino acid  (system)
   Genes: WP_059253936.1
   Evidence: PMID 6383868, 385340, 337967

237. isoaspartyl dipeptidase;isoaspartyl dipeptide hydrolase (RXN0-3241), EC 3.4.19.5
   CPD-12991 + H2O → Amino-Acids-20 + L-aspartate  (system)
   Genes: WP_059238702.1
   Evidence: PMID 7876157, 4880759

238. L-aspartate oxidase (RXN-9772)
   fumarate + L-aspartate → 2-iminosuccinate + H+ + succinate  (system)
   Genes: WP_113623187.1

239. aspartate racemase (ASPARTATE-RACEMASE-RXN), EC 5.1.1.13
   L-aspartate → D-aspartate  (system)
   Genes: cuyB [WP_000677251.1]

240. serine endoprotease (RXN0-3182)
   General-Protein-Substrates + H2O → 2 H+ + 2 C-terminal proteinogenic amino-acid residue  (system)
   Genes: WP_113623091.1 or WP_113623092.1

241. fructose-6-phosphate aldolase (RXN0-313)
   beta-D-fructofuranose 6-phosphate ⇌ dihydroxyacetone + D-glyceraldehyde 3-phosphate  (system)
   Genes: fsa [WP_000424845.1] or WP_113622834.1

242. dihydroxyacetone kinase (RXN0-7169)
   dihydroxyacetone + Hpr-pi-phospho-L-histidines → glycerone phosphate + PTSH-MONOMER  (system)
   Genes: WP_025237128.1 or WP_025237129.1 or WP_113622779.1

243. glycerone phosphate phosphatase (RXN0-7249)
   glycerone phosphate + H2O → dihydroxyacetone + phosphate  (system)
   Genes: WP_044708643.1

244. methylglyoxal synthase (METHGLYSYN-RXN), EC 4.2.3.3
   glycerone phosphate → methylglyoxal + phosphate  (system)
   Genes: mgsA [WP_000424182.1]

245. glyoxalase;glyoxalase III (GLYOXIII-RXN), EC 4.2.1.130
   methylglyoxal + H2O → (R)-lactate + H+  (system)
   Genes: hchA [WP_000218231.1]

246. D-glyceraldehyde 3-phosphate phosphatase (RXN0-7250)
   D-glyceraldehyde 3-phosphate + H2O → D-glyceraldehyde + phosphate  (system)
   Genes: WP_044708643.1

247. N-methyl-L-tryptophan oxidase (RXN0-301), EC 1.5.3.2
   N-methyl-L-tryptophan + oxygen + H2O → formaldehyde + hydrogen peroxide + L-tryptophan  (system)
   Genes: solA [WP_000872746.1]

248. tryptophanase (TRYPTOPHAN-RXN), EC 4.1.99.1
   L-tryptophan + H2O → ammonium + indole + pyruvate  (system)
   Genes: WP_010331501.1

249. 2,3-dihydroxybenzoate:oxygen oxidoreductase (RXN0-2943)
   2,3-dihydroxybenzoate + oxygen → 2-carboxymuconate + 2 H+  (system)
   Genes: WP_059237997.1 or WP_113623116.1

250. cysteine sulfinate desulfinase (RXN0-279)
   3-sulfino-L-alanine + H2O → L-alanine + H+ + sulfite  (system)
   Genes: WP_044712269.1 or WP_044715329.1

251. phenylhydantoinase (RXN0-275)
   D-phenylhydantoin + H2O → N-carbamoyl-D-phenylglycine + H+  (system)
   Genes: WP_113623152.1

252. D-serine ammonia-lyase (DSERDEAM-RXN), EC 4.3.1.18
   D-serine → ammonium + pyruvate  (system)
   Genes: WP_000426386.1

253. uracil-DNA glycosylase (RXN0-2584), EC 3.2.2.27
   2'-deoxyuridine in DNA + H2O → DNA with removed adenine mismatch leaving an AP site + uracil  (system)
   Genes: ung [WP_000013025.1]

254. dihydropyrimidine dehydrogenase (DIHYDROURACIL-DEHYDROGENASE-NAD+-RXN), EC 1.3.1.1
   5,6-dihydrouracil + NAD+ ⇌ NADH + H+ + uracil  (system)
   Genes: preA [WP_044709541.1] or WP_113623255.1

255. trans-aconitate 2-methyltransferase (RXN0-2441), EC 2.1.1.144
   trans-aconitate + S-Adenosyl-L-methionine → S-adenosyl-L-homocysteine + (E)-3-(methoxycarbonyl)pent-2-enedioate  (system)
   Genes: WP_044709411.1

256. tRNA 2-selenouridine synthase (RXN0-2281)
   selenophosphate + a 5-[(methylamino)methyl]-2-thiouridine34 in tRNA → thiophosphate + Mnm5Se2U-containing-tRNAs  (system)
   Genes: WP_113622879.1

257. selenate reductase (RXN0-2101), EC 1.97.1.9
   A(H2) + selenate → an oxidized electron carrier + selenite + H2O  (system)
   Genes: WP_044708503.1 or WP_044708506.1 or WP_113622738.1 or WP_113623288.1

258. glutathione exporter (RXN0-21)
   ATP + H2O → ADP + H+ + phosphate  (system)
   Genes: WP_044708610.1 or WP_113623294.1

259. beta-keto ester reductase (RXN0-1941)
   ethyl-2-methylacetoacetate + NADPH + H+ → ethyl-(2R)-methyl-(3S)-hydroxybutanoate + NADP+  (system)
   Genes: dkgA [WP_000013161.1]
   Evidence: PMID 11934293, 9811658, 10427017

260. Lipid IVA palmitoyltransferase (RXN0-1842), EC 2.3.1.251
   1-hexadecanoyl-2-acyl-sn-glycero-3-phosphocholine + lipid A (E. coli) → 2-Acylglycero-Phosphocholines + hepta-acylated KDO(2)-lipid (A)  (system)
   Genes: WP_002430217.1
   Evidence: PMID 11013210

261. xanthosine triphosphate pyrophosphatase (RXN0-1603), EC 3.6.1.66
   H2O + XTP → diphosphate + H+ + XMP  (system)
   Genes: PS053_RS10075 [WP_001174776.1]

262. xanthosine-5'-phosphate:ammonia ligase (AMP-forming) (GMP-SYN-NH3-RXN)
   ammonium + ATP + XMP → AMP + GMP + diphosphate + 2 H+  (system)
   Genes: WP_000138289.1

263. deoxyinosine triphosphate pyrophosphatase (RXN0-1602), EC 3.6.1.66
   dITP + H2O → dIMP + diphosphate + H+  (system)
   Genes: PS053_RS10075 [WP_001174776.1]

264. protein-glutamine N-methyltransferase (RXN0-1241), EC 2.1.1.298
   -Gln- + S-Adenosyl-L-methionine → S-adenosyl-L-homocysteine + H+ + N(5)-methyl-L-glutamine residue  (system)
   Genes: prmB [WP_010326099.1]

265. 2,4-dienoyl-CoA reductase (DIENOYLCOAREDUCT-RXN), EC 1.3.1.34
   NADPH + H+ + trans-Delta2, cis-Delta4-decadienoyl-CoA → NADP+ + (2E)-dec-2-enoyl-CoA  (system)
   Genes: WP_113623104.1

266. dGTP triphosphohydrolase (DGTPTRIPHYDRO-RXN), EC 3.1.5.1
   dGTP + H2O → 2'-deoxyguanosine + triphosphate + H+  (system)
   Genes: WP_000057055.1

267. inorganic triphosphatase;triphosphate phosphatase (TRIPHOSPHATASE-RXN), EC 3.6.1.25
   triphosphate + H2O → diphosphate + phosphate  (system)
   Genes: ppa [WP_000055069.1] or WP_044708643.1 or WP_113623111.1

268. deoxyribodipyrimidine photolyase (DEOXYRIBODIPYRIMIDINE-PHOTOLYASE-RXN), EC 4.1.99.3
   DNA-deoxycytidine-thymidine-dimer + hn → Cytidine-In-Single-Stranded-DNAs + DNA-thymidines  (system)
   Genes: WP_059217708.1

269. 2'-deoxyribonucleoside 3'-monophosphate phosphatase (DEOXYNUCLEOTIDE-3-PHOSPHATASE-RXN), EC 3.1.3.34
   Deoxynucleoside 3'-phosphate + H2O → Deoxy-Ribonucleosides + phosphate  (system)
   Genes: aphA [WP_001226934.1]

270. D-cysteine desulfhydrase, PLP-dependent (DCYSDESULF-RXN), EC 4.4.1.15
   D-cysteine + H2O → ammonium + hydrogen sulfide + pyruvate  (system)
   Genes: dcyD [WP_001128245.1]

271. O-phospho-L-tyrosine phosphatase (RXN-14534)
   O-phospho-L-tyrosine + H2O → phosphate + L-tyrosine  (system)
   Genes: aphA [WP_001226934.1]

272. 2'-deoxyguanosine 3'-monophosphate phosphatase (RXN-14525), EC 3.1.3.34
   2'-deoxyguanosine 3'-monophosphate + H2O → 2'-deoxyguanosine + phosphate  (system)
   Genes: aphA [WP_001226934.1]

273. 2'-deoxyadenosine 3'-monophosphate phosphatase (RXN-14524), EC 3.1.3.34
   2'-deoxyadenosine 3'-monophosphate + H2O → 2'-deoxyadenosine + phosphate  (system)
   Genes: aphA [WP_001226934.1]

274. 2'-deoxyuridine 3'-monophosphate phosphatase (RXN-14523), EC 3.1.3.34
   2'-deoxyuridine 3'-monophosphate + H2O → 2'-deoxyuridine + phosphate  (system)
   Genes: aphA [WP_001226934.1]

275. 2'-deoxycytidine 3'-monophosphate phosphatase (RXN-14522), EC 3.1.3.34
   2'-deoxycytidine 3'-monophosphate + H2O → 2'-deoxycytidine + phosphate  (system)
   Genes: aphA [WP_001226934.1]

276. cysteamine S-phosphate phosphatase (RXN-14514)
   cysteamine S-phosphate + H2O → cysteamine + phosphate  (system)
   Genes: WP_044708643.1

277. 2'AMP phosphatase (RXN-14513)
   adenosine 2'-monophosphate + H2O → adenosine + phosphate  (system)
   Genes: WP_044708643.1

278. 2'GMP phosphatase (RXN-14512)
   guanosine 2'-monophosphate + H2O → guanosine + phosphate  (system)
   Genes: WP_044708643.1

279. 2'CMP phosphatase (RXN-14511)
   cytidine 2'-monophosphate + H2O → cytidine + phosphate  (system)
   Genes: WP_044708643.1

280. cytidine kinase (CYTIDINEKIN-RXN), EC 2.7.1.213
   cytidine + GTP → CMP + GDP + H+  (system)
   Genes: udk [WP_001295424.1]

281. 2'UMP phosphatase (RXN-14510)
   uridine 2'-monophosphate + H2O → phosphate + uridine  (system)
   Genes: WP_044708643.1

282. uridine kinase (URKI-RXN), EC 2.7.1.48
   GTP + uridine → GDP + H+ + UMP  (system)
   Genes: udk [WP_001295424.1]

283. ribose 5-phosphate phosphatase (RXN-14509)
   ribose-5-phosphate + H2O → aldehydo-D-ribose + phosphate  (system)
   Genes: WP_044708643.1

284. L-threonine O-3-phosphate phosphatase (RXN-14505)
   L-threonine 3-O-phosphate + H2O → phosphate + L-threonine  (system)
   Genes: aphA [WP_001226934.1] or WP_044708643.1

285. D-tartrate dehydratase (D--TARTRATE-DEHYDRATASE-RXN), EC 4.2.1.81
   D-tartrate ⇌ oxaloacetate + H2O  (system)
   Genes: fumB [WP_000066716.1]

286. flavin transferase (RXN-14461), EC 2.7.1.180
   FAD + -Thr- → AMP + Protein-flavinated-threonines  (system)
   Genes: WP_059258318.1
   Evidence: PMID 23558683

287. 2',3'-cyclic nucleotide 2'-phosphodiesterase (CYCPHOSDIESTER-RXN), EC 3.1.4.16
   Cyclic-2-3-Ribonucleoside-Monophosphates + H2O → 3-Phosphomonucleotides + H+  (system)
   Genes: cpdB [WP_059238658.1]

288. 3'-nucleotidase;nucleoside 3'-monophosphate phosphatase (3-NUCLEOTID-RXN), EC 3.1.3.6
   3-Phosphomonucleotides + H2O → phosphate + Ribonucleosides  (system)
   Genes: aphA [WP_001226934.1] or surE [WP_002461455.1] or cpdB [WP_059238658.1]

289. 3-hydroxyacyl-CoA dehydrogenase (RXN-14393), EC 1.1.1.211
   (S)-3-hydroxy-(5Z)-tetradecenoyl-CoA + NAD+ ⇌ 3-oxo-(5Z)-tetradecenoyl-CoA + NADH + H+  (system)
   Genes: WP_113623024.1 or WP_113623235.1

290. 3-ketoacyl-CoA thiolase;acetyl-CoA C-acyltransferase (RXN-14394), EC 2.3.1.16
   CoA + 3-oxo-(5Z)-tetradecenoyl-CoA → acetyl-CoA + (3Z)-dodec-3-enoyl-CoA  (system)
   Genes: WP_000438712.1 or WP_054411616.1

291. UDP-glucuronate:LPS(HepIII) glycosyltransferase (RXN-14361), EC 2.4.1.17
   glucosyl-(heptosyl)3-Kdo2-lipid A-phosphate + UDP-alpha-D-glucuronate → glucosyl-(heptosyl)3-glucosyluronate-Kdo2-lipid A-phosphate + H+ + UDP  (system)
   Genes: WP_113623047.1

292. scyllo-inositol dehydrogenase (NADP+) (RXN-14347), EC 1.1.1.371
   scyllo-inositol + NADP+ ⇌ scyllo-inosose + NADPH + H+  (system)
   Genes: WP_059239430.1 or WP_113622735.1
   Evidence: PMID 20133360

293. CDP-diacylglycerol diphosphatase (CDPDIGLYPYPHOSPHA-RXN), EC 3.6.1.26
   CDP-DAG + H2O → CMP + 1-acyl-2-hexadecenoyl-sn-glycero-3-phosphate + 2 H+  (system)
   Genes: WP_044707938.1

294. dUMP phosphohydrolase (RXN-14143), EC 3.1.3.89
   dUMP + H2O → 2'-deoxyuridine + phosphate  (system)
   Genes: yfbR [WP_000813871.1]
   Evidence: PMID 15489502

295. dGMP 5'-phosphate phosphohydrolase;dGMP phosphatase (RXN-14142), EC 3.1.3.89
   dGMP + H2O → 2'-deoxyguanosine + phosphate  (system)
   Genes: surE [WP_002461455.1] or WP_044708643.1
   Evidence: PMID 15489502

296. glycerophosphoserine phosphodiesterase (RXN-14136), EC 3.1.4.46
   glycerophosphoserine + H2O → sn-glycerol 3-phosphate + H+ + L-serine  (system)
   Genes: WP_059239433.1
   Evidence: PMID 18083802

297. enterobactin synthase (ENTMULTI-RXN), EC 6.3.2.14
   3 2,3-dihydroxybenzoate + 6 ATP + 3 L-serine → 6 AMP + enterobactin + 6 diphosphate + 3 H+  (system)
   Genes: WP_059256979.1 or WP_077871220.1

298. enterochelin esterase (RXN0-1661)
   enterobactin + 3 H2O → 3 N-(2,3-dihydroxybenzoyl)-L-serine + 3 H+  (system)
   Genes: WP_113622870.1

299. 3-hydroxy acid dehydrogenase (RXN0-2201)
   NADP+ + L-serine → 2-aminomalonate semialdehyde + NADPH + H+  (system)
   Genes: WP_044708229.1

300. L-serine dehydratase;L-serine ammonia-lyase;serine deaminase;L-serine deaminase (4.3.1.17-RXN), EC 4.3.1.17
   L-serine → ammonium + pyruvate  (system)
   Genes: tdcB [WP_000548353.1] or tdcG [WP_000622091.1] or WP_000626413.1 or WP_113622702.1

301. tryptophan synthase (TRYPSYN-RXN), EC 4.2.1.20
   (1S,2R)-1-C-(indol-3-yl)glycerol 3-phosphate + L-serine → D-glyceraldehyde 3-phosphate + L-tryptophan + H2O  (system)
   Genes: WP_044710454.1 or WP_113622770.1

302. adenosine 2'3'-cyclic phosphodiesterase (RXN-14113), EC 3.1.4.16
   adenosine 2',3'-cyclic monophosphate + H2O → adenosine 3'-monophosphate + H+  (system)
   Genes: cpdB [WP_059238658.1]
   Evidence: PMID 3005231

303. adenosine 3' nucleotidase;adenosine 3'-phosphate phosphohydrolase;3'AMP phosphatase (RXN-14126), EC 3.1.3.6
   adenosine 3'-monophosphate + H2O → adenosine + phosphate  (system)
   Genes: surE [WP_002461455.1] or WP_044708643.1 or cpdB [WP_059238658.1]
   Evidence: PMID 15489502

304. cytidine 2'3'-cyclic phosphodiesterase (RXN-14112), EC 3.1.4.16
   cytidine 2',3'-cyclic monophosphate + H2O → cytidine-3'-monophosphate + H+  (system)
   Genes: cpdB [WP_059238658.1]
   Evidence: PMID 3005231

305. cytidine 3' nucleotidase;3'CMP phosphatase;cytidine 3'-phosphate phosphohydrolase (RXN-14090), EC 3.1.3.6
   cytidine-3'-monophosphate + H2O → cytidine + phosphate  (system)
   Genes: surE [WP_002461455.1] or WP_044708643.1 or cpdB [WP_059238658.1]
   Evidence: PMID 15489502

306. carboxylesterase;carboxylic ester hydrolase (CARBOXYLESTERASE-RXN), EC 3.1.1.1
   Carboxylic-esters + H2O → Alcohols + Carboxylates + H+  (system)
   Genes: bioH [WP_001060061.1] or WP_113622981.1

307. uridine 2'3'-cyclic phosphodiesterase (RXN-14091), EC 3.1.4.16
   uridine 2'3'-cyclic monophosphate + H2O → uridine 3'-monophosphate + H+  (system)
   Genes: cpdB [WP_059238658.1]
   Evidence: PMID 3005231

308. uridine 3' nucleotidase;3'UMP phosphatase (RXN-14115), EC 3.1.3.6
   uridine 3'-monophosphate + H2O → phosphate + uridine  (system)
   Genes: WP_044708643.1 or cpdB [WP_059238658.1]
   Evidence: PMID 2158995

309. carbonic anhydrase (CARBODEHYDRAT-RXN), EC 4.2.1.1
   carbonic acid ⇌ CO2 + H2O  (system)
   Genes: can [WP_000651596.1]

310. carbamate kinase (CARBAMATE-KINASE-RXN), EC 2.7.2.2
   ammonium + ATP + hydrogencarbonate ⇌ ADP + carbamoyl phosphate + H+ + H2O  (system)
   Genes: WP_044708855.1
   Evidence: PMID 16590733, 11078889

311. AMP kinase (GTP) (RXN-14074), EC 2.7.4.4
   AMP + GTP → ADP + GDP  (system)
   Genes: WP_025237462.1
   Evidence: PMID 8650159

312. glycerophosphoglycerol phosphodiesterase (RXN-14073), EC 3.1.4.46
   glycerophosphoglycerol + H2O → glycerol + sn-glycerol 3-phosphate + H+  (system)
   Genes: WP_059239433.1
   Evidence: PMID 18083802

313. guanosine 2'3'-cyclic phosphodiesterase (RXN-14064), EC 3.1.4.16
   guanosine 2',3'-cyclic monophosphate + H2O → guanosine 3'-monophosphate + H+  (system)
   Genes: cpdB [WP_059238658.1]

314. guanosine 3' nucleotidase (RXN-14124), EC 3.1.3.6
   guanosine 3'-monophosphate + H2O → guanosine + phosphate  (system)
   Genes: cpdB [WP_059238658.1]
   Evidence: PMID 15489502

315. cobinamide adenosyltransferase (BTUR2-RXN), EC 2.5.1.17
   2 ATP + 2 cob(II)inamide + Reduced-Flavoproteins → 2 adenosylcobinamide + Oxidized-Flavoproteins + 2 triphosphate + 2 H+  (system)
   Genes: WP_001288268.1

316. GTP:adenosylcobinamide phosphotransferase (RXN-14063), EC 2.7.1.156
   adenosylcobinamide + GTP → adenosyl-cobinamide phosphate + GDP + H+  (system)
   Genes: cobU [WP_000604783.1]

317. purine triphosphate:adenosylcobinamide phosphotransferase;adenosylcobinamide kinase (2.7.1.156-RXN), EC 2.7.1.156
   adenosylcobinamide + NTP → adenosyl-cobinamide phosphate + H+ + NDP  (system)
   Genes: cobU [WP_000604783.1]

318. 8-oxo-guanine diphosphate phosphatase;8-oxo-GDP diphosphatase (RXN-14002)
   8-oxo-GDP + H2O → 8-oxo-GMP + H+ + phosphate  (system)
   Genes: WP_000733107.1
   Evidence: PMID 22556419

319. carbapenemase;beta-lactamase;PSE-4 beta-lactamase;penicillinase (BETA-LACTAMASE-RXN), EC 3.5.2.6
   Beta-Lactams + H2O → CPD-8550 + H+  (system)
   Genes: WP_000027057.1 or dacA [WP_001092088.1] or WP_105175489.1 or WP_113622984.1

320. ATPase;ATP phosphatase;ATP triphosphatase (ATPASE-RXN), EC 3.6.1.15, 3.6.1.3
   ATP + H2O → ADP + H+ + phosphate  (system)
   Genes: ychF [WP_000505869.1] or WP_059239861.1

321. ATP pyrophosphatase (ATP-PYROPHOSPHATASE-RXN), EC 3.6.1.8
   ATP + H2O → AMP + diphosphate + H+  (system)
   Genes: ycaO [WP_010329917.1]

322. arylsulfatase (ARYLSULFAT-RXN), EC 3.1.6.1
   Aryl-sulfates + H2O → H+ + Phenols + sulfate  (system)
   Genes: WP_000406038.1

323. nitrite reductase - NADH dependent (RXN-13854), EC 1.7.1.15
   3 NADH + nitrite + 5 H+ → ammonium + 3 NAD+ + 2 H2O  (system)
   Genes: nirD [WP_000084764.1] or WP_059239602.1
   Evidence: PMID 4147887, 7030314, 6297458, 1435259

324. alkaline phosphatase (ALKAPHOSPHA-RXN), EC 3.1.3.1
   Orthophosphoric-Monoesters + H2O → Alcohols + phosphate  (system)
   Genes: WP_044708643.1

325. alcohol dehydrogenase (ALCOHOL-DEHYDROG-GENERIC-RXN), EC 1.1.1.1
   NAD+ + Primary-Alcohols ⇌ Aldehydes + NADH + H+  (system)
   Genes: adhE [WP_000301633.1] or adhP [WP_000642385.1]

326. 3-chloro-D-alanine dehydrochlorinase (ALADEHYDCHLORO-RXN), EC 4.5.1.2
   3-chloro-D-alanine + thioglycolate → chloride + H+ + S-carboxymethyl-D-cysteine  (system)
   Genes: dcyD [WP_001128245.1]

327. adenylate cyclase (ADENYLATECYC-RXN), EC 4.6.1.1
   ATP → cyclic-AMP + diphosphate  (system)
   Genes: cyaA [WP_024164932.1]

328. cAMP phosphodiesterase (RXN0-5038), EC 3.1.4.53
   cyclic-AMP + H2O → AMP + H+  (system)
   Genes: cpdA [WP_000444759.1]

329. acylphosphatase (ACYLPHOSPHATASE-RXN), EC 3.6.1.7
   Acyl-Phosphates + H2O → Carboxylates + H+ + phosphate  (system)
   Genes: WP_044712051.1

330. acyl-CoA thioesterase;acyl-coA hydrolase (long chain) (ACYL-COA-HYDROLASE-RXN), EC 3.1.2.20
   ACYL-COA + H2O → CoA + Carboxylates + H+  (system)
   Genes: tesB [WP_000075878.1] or yciA [WP_000108163.1]

331. acetylesterase (ACETYLESTERASE-RXN), EC 3.1.1.6
   Acetic ester + H2O → acetate + Alcohols + H+  (system)
   Genes: WP_059227042.1

332. N-acetyl-9-O-acetylneuraminate esterase (RXN-13182), EC 3.1.1.53
   N-acetyl-9-O-acetylneuraminate + H2O → acetate + Neu5Ac + H+  (system)
   Genes: WP_042020311.1 or WP_113623265.1
   Evidence: PMID 1991039

333. 6-phospho-beta-D-glucosyl-(1,4)-D-glucose glucohydrolase;6-phospho-beta-D-glucosyl-(1-4)-D-glucose glucohydrolase (6-PHOSPHO-BETA-GLUCOSIDASE-RXN), EC 3.2.1.86
   4-O-(6-O-phosphonato-beta-D-glucopyranosyl)-D-glucopyranose + H2O → D-glucose-6-phosphate + D-Glucose  (system)
   Genes: WP_044708469.1 or WP_044710052.1 or WP_059254450.1

334. NADPHX epimerase (RXN-13142), EC 5.1.99.6
   (R)-NADPHX → (S)-NADPHX  (system)
   Genes: WP_072243797.1
   Evidence: PMID 21994945

335. (S)-NADPHX dehydratase (RXN-13141), EC 4.2.1.136
   ADP + (S)-NADPHX → AMP + NADPH + H+ + phosphate  (system)
   Genes: WP_072243797.1
   Evidence: PMID 21994945

336. UMP phosphatase;5'-nucleotidase;ribonucleoside monophosphate phosphohydrolase;nucleoside 5'-monophosphate phosphatase;5'-ribonucleotidase;pyrimidine nucleotidase (5-NUCLEOTID-RXN), EC 3.1.3.5
   Ribonucleoside-Monophosphates + H2O → phosphate + Ribonucleosides  (system)
   Genes: nagD [WP_000153134.1] or aphA [WP_001226934.1] or surE [WP_002461455.1] or WP_044714089.1 or WP_125295988.1

337. 2,3-diaminopropionate ammonia-lyase (4.3.1.15-RXN), EC 4.3.1.15
   2-amino-3-ammoniopropanoate + H2O → 2 ammonium + pyruvate  (system)
   Genes: dpaL [WP_000110494.1]

338. DNA-AP site lyase (4.2.99.18-RXN), EC 4.2.99.18
   DNA containing an apurinic/apyrimidinic site → 3-terminal-unsaturated-sugars + 5-Phospho-terminated-DNAs + H+  (system)
   Genes: nth [WP_001030332.1] or nei [WP_025237366.1]

339. DNA ligase (DNA-LIGASE-NAD+-RXN), EC 6.5.1.6, 6.5.1.2
   3-Hydroxy-Terminated-DNAs + 5-Phospho-terminated-DNAs + NAD+ → AMP + DNA-N + beta-nicotinamide D-ribonucleotide + H+  (system)
   Genes: WP_113623042.1 or WP_113623212.1

340. 8-oxo-deoxyguanine diphosphate phosphatase;8-oxo-dGDP diphosphatase (RXN-12816), EC 3.6.1.58
   8-oxo-dGDP + H2O → 8-oxo-dGMP + H+ + phosphate  (system)
   Genes: WP_000733107.1

341. nitrophenyl phosphatase;4-nitrophenyl phosphate phosphatase (4-NITROPHENYLPHOSPHATASE-RXN), EC 3.1.3.41
   4-nitrophenyl phosphate + H2O → 4-nitrophenol + H+ + phosphate  (system)
   Genes: WP_044708643.1 or WP_044714089.1

342. lipoyl-protein ligase (RXN0-1138)
   Gcv-H + Lipoyl-ACP → Acyl carrier protein + PROTEIN-LIPOYLLYSINE + H+  (system)
   Genes: lipB [WP_000284046.1]

343. 3'(2'),5'-bisphosphate nucleotidase (325-BISPHOSPHATE-NUCLEOTIDASE-RXN), EC 3.1.3.7
   adenosine 3',5'-bisphosphate + H2O → AMP + phosphate  (system)
   Genes: cysQ [WP_000886886.1]

344. methionine aminopeptidase (3.4.11.18-RXN), EC 3.4.11.18
   Protein-With-N-Terminal-Met + H2O → L-methionine + N-Terminal amino acid  (system)
   Genes: WP_113622945.1

345. peptide deformylase (3.5.1.88-RXN), EC 3.5.1.88
   (2S)-2-(formylamino)-4-(methylthio)butanoyl + H2O → formate + (2S)-2-ammonio-4-(methylsulfanyl)butanoyl  (system)
   Genes: WP_000114985.1 or WP_000115001.1

346. succinate:L-aspartate antiporter;L-aspartate:succinate antiporter (TRANS-RXN-106A)
   ⇌
   Genes: WP_000262201.1 or dcuA [WP_000961954.1] or WP_059215478.1

347. trimethylamine N-oxide reductase (RXN-19619), EC 1.7.2.3
   2 A-REDUCED-TORY-PROTEIN + 3 H+ + trimethylamine N-oxide → trimethylamine + H2O + 2 Cytochromes-C-Oxidized  (system)
   Genes: WP_113622698.1

348. perakine reductase (RXN-12673), EC 1.1.1.317
   perakine + NADPH + H+ → raucaffrinoline + NADP+  (system)
   Genes: WP_059216710.1

349. N-acetylmuramoyl-L-alanine amidase;N-acetylmuramyl-L-alanine amidase (3.4.24.32-RXN), EC 3.5.1.28, 3.4.24.32
   Peptidoglycans + H2O → ditrans,octacis-undecaprenyldiphospho-N-acetyl-(N-acetylglucosaminyl)muramate + CPD-17583  (system)
   Genes: amiA [WP_000102912.1] or amiC [WP_002461400.1] or WP_044709732.1
   Evidence: PMID 6126517, 5777325, 809432, 803507

350. hydroperoxidase;catalase-peroxidase (RXN-8667), EC 1.11.1.21
   A(H2) + hydrogen peroxide → an oxidized electron carrier + 2 H2O  (system)
   Genes: katG [WP_010332996.1]

351. 2,3-dihydroxybenzoate-[aryl-carrier protein] ligase (RXN-19445)
   2,3-dihydroxybenzoate + ATP + ACP → 2,3-dihydroxybenzoate-VibB + AMP + diphosphate  (system)
   Genes: WP_059256979.1
   Evidence: PMID 11112538

352. NADH:flavin adenine dinucleotide oxidoreductase;NADH-dependent flavin reductase;FAD reductase (RXN-8506), EC 1.5.1.37
   FAD + NADH + 2 H+ → FADH2 + NAD+  (system)
   Genes: fre [WP_002460532.1]

353. muramoylpentapeptide carboxypeptidase;muramoyl pentapeptide carboxypeptidase (3.4.17.8-RXN), EC 3.4.17.8, 3.4.16.4
   UDP-N-acetyl-alpha-D-muramoyl-L-alanyl-gamma-D-glutamyl-meso-2,6-diaminopimeloyl-D-alanyl-D-alanine + H2O → D-alanine + UDP-N-acetylmuramoyl-L-alanyl-gamma-D-glutamyl-meso-2,6-diaminopimeloyl-D-alanine  (system)
   Genes: dacA [WP_001092088.1] or WP_113623295.1

354. peptidyl-dipeptidase (3.4.15.5-RXN), EC 3.4.15.5
   Peptidyl-Dipeptidase-Dcp-Substrates + H2O → DIPEPTIDES + C-terminal proteinogenic amino-acid residue  (system)
   Genes: WP_044708227.1